One subsystem of HOP62 (SysBioChalmers/EnzymeConstrained_humanModels), a genome-scale metabolic model of Homo sapiens: 16 reactions and 9 genes.

- H+ + lanosterol + NADPH → 24,25-dihydrolanosterol + NADP+ in the cytosol. HMR_1535 (EC 1.3.1.72), encoded by DHCR24.
- 24,25-dihydrolanosterol + H+ + NADPH + O2 → 4,4-dimethyl-14alpha-hydroxymethyl-5alpha-cholesta-8-en-3beta-ol + H2O + NADP+ in the cytosol. Sterol 14Alpha-Demethylase (EC 1.14.13.70), encoded by CYP51A1.
- 4,4-dimethyl-14alpha-hydroxymethyl-5alpha-cholesta-8-en-3beta-ol + H+ + NADPH + O2 → 4,4-dimethyl-14alpha-formyl-5alpha-cholesta-8-en-3beta-ol + 2 H2O + NADP+ in the cytosol. Sterol 14Alpha-Demethylase (EC 1.14.13.70), encoded by CYP51A1.
- 4,4-dimethyl-14alpha-formyl-5alpha-cholesta-8-en-3beta-ol + NADPH + O2 → 4,4-dimethyl-5alpha-cholesta-8,14-dien-3-beta-ol + formate + H2O + NADP+ in the cytosol. Sterol 14Alpha-Demethylase (EC 1.14.13.70), encoded by CYP51A1.
- 4,4-dimethyl-5alpha-cholesta-8,14-dien-3-beta-ol + H+ + NADPH → 4,4-dimethyl-5alpha-cholesta-8-en-3-beta-ol + NADP+ in the cytosol. Delta14-Sterol Reductase (EC 1.3.1.70), encoded by LBR or TM7SF2. PMID 11111101.
- 4,4-dimethyl-5alpha-cholesta-8-en-3-beta-ol + H+ + NADPH + O2 → 4alpha-hydroxymethyl-4beta-methyl-5alpha-cholesta-8-en-3beta-ol + H2O + NADP+ in the cytosol. Methylsterol Monooxygenase (EC 1.14.13.72), encoded by MSMO1 or FAXDC2.
- 4alpha-hydroxymethyl-4beta-methyl-5alpha-cholesta-8-en-3beta-ol + H+ + NADPH + O2 → 4alpha-formyl-4beta-methyl-5alpha-cholesta-8-en-3beta-ol + 2 H2O + NADP+ in the cytosol. Methylsterol Monooxygenase (EC 1.14.13.72), encoded by MSMO1 or FAXDC2.
- 4alpha-formyl-4beta-methyl-5alpha-cholesta-8-en-3beta-ol + H+ + NADPH + O2 → 4alpha-carboxy-4beta-methyl-5alpha-cholesta-8-en-3beta-ol + H2O + NADP+ in the cytosol. Methylsterol Monooxygenase (EC 1.14.13.72), encoded by MSMO1 or FAXDC2.
- 4alpha-carboxy-4beta-methyl-5alpha-cholesta-8-en-3beta-ol + NADP+ → 4alpha-methyl-5alpha-cholesta-8-en-3-one + CO2 + H+ + NADPH in the cytosol. 3Beta-Hydroxysteroid-4Alpha-Carboxylate 3-Dehydrogenase (Decarboxylating) (EC 1.1.1.170), encoded by NSDHL.
- 4alpha-methyl-5alpha-cholesta-8-en-3-one + H+ + NADPH → 4alpha-methyl-cholesta-8-enol + NADP+ in the cytosol. 3Beta-Hydroxysteroid 3-Dehydrogenase (EC 1.1.1.270), encoded by HSD17B7.
- 4alpha-methyl-cholesta-8-enol + H+ + NADPH + O2 → 4alpha-hydroxymethyl-5alpha-cholesta-8-en-3beta-ol + H2O + NADP+ in the cytosol. Methylsterol Monooxygenase (EC 1.14.13.72), encoded by MSMO1 or FAXDC2.
- 4alpha-hydroxymethyl-5alpha-cholesta-8-en-3beta-ol + H+ + NADPH + O2 → 4alpha-formyl-5alpha-cholesta-8-en-3beta-ol + 2 H2O + NADP+ in the cytosol. Methylsterol Monooxygenase (EC 1.14.13.72), encoded by MSMO1 or FAXDC2.
- 4alpha-formyl-5alpha-cholesta-8-en-3beta-ol + H+ + NADPH + O2 → 4alpha-carboxy-5alpha-cholesta-8-en-3beta-ol + H2O + NADP+ in the cytosol. Methylsterol Monooxygenase (EC 1.14.13.72), encoded by MSMO1 or FAXDC2.
- 4alpha-carboxy-5alpha-cholesta-8-en-3beta-ol + NADP+ → 5alpha-cholesta-8-en-3-one + CO2 + H+ + NADPH in the cytosol. 3Beta-Hydroxysteroid-4Alpha-Carboxylate 3-Dehydrogenase (Decarboxylating) (EC 1.1.1.170), encoded by NSDHL.
- 5alpha-cholesta-8-en-3-one + H+ + NADPH → cholestenol + NADP+ in the cytosol. 3Beta-Hydroxysteroid 3-Dehydrogenase (EC 1.1.1.270), encoded by HSD17B7.
- cholestenol → lathosterol in the cytosol. HMR_1553 (EC 5.3.3.5), encoded by EBP. PMID 11111101, 12133002, 4475632, 5810070.

Subsystem: Cholesterol biosynthesis 3 (Kandustch-Russell pathway)